# De Novo Triacylglycerol Biosynthesis TG(20:3(5Z,8Z,11Z)/20:4(5Z,8Z,11Z,14Z)/22:1(13Z)) (SMP0067875, PW068885)

Organism: Mus musculus
Category: Metabolic

## Reactions
1. NADH + Dihydroxyacetone phosphate + Hydrogen Ion => NAD + Glycerol 3-phosphate; catalyst: Glycerol-3-phosphate dehydrogenase [NAD(+)], cytoplasmic (Gpd1)
2. Meadoyl-CoA + Glycerol 3-phosphate => Coenzyme A + LPA(20:3(5Z,8Z,11Z)/0:0); catalyst: Glycerol-3-phosphate acyltransferase 1, mitochondrial (Gpam)
3. Transport: LPA(20:3(5Z,8Z,11Z)/0:0) [Mitochondrial Outer Membrane] => LPA(20:3(5Z,8Z,11Z)/0:0) [Endoplasmic Reticulum Membrane]
4. Arachidonyl-CoA + LPA(20:3(5Z,8Z,11Z)/0:0) => Coenzyme A + PA(20:3(5Z,8Z,11Z)/20:4(5Z,8Z,11Z,14Z)); catalyst: 1-acyl-sn-glycerol-3-phosphate acyltransferase beta (Agpat2)
5. PA(20:3(5Z,8Z,11Z)/20:4(5Z,8Z,11Z,14Z)) + Water => DG(20:3(5Z,8Z,11Z)/20:4(5Z,8Z,11Z,14Z)/0:0) + Phosphate; catalyst: Phosphatidate phosphatase LPIN1 (Lpin1)
6. DG(20:3(5Z,8Z,11Z)/20:4(5Z,8Z,11Z,14Z)/0:0) + Erucoyl-CoA => Coenzyme A + TG(20:3(5Z,8Z,11Z)/20:4(5Z,8Z,11Z,14Z)/22:1(13Z)); catalyst: Diacylglycerol O-acyltransferase 1 (Dgat1)

## Linked pathways
Glycolysis via Dihydroxyacetone phosphate

## Proteins
Diacylglycerol O-acyltransferase 1 (Dgat1, Q9Z2A7); Glycerol-3-phosphate acyltransferase 1, mitochondrial (Gpam, Q61586); Phosphatidate phosphatase LPIN1 (Lpin1, Q91ZP3); 1-acyl-sn-glycerol-3-phosphate acyltransferase beta (Agpat2, Q8K3K7); Glycerol-3-phosphate dehydrogenase [NAD(+)], cytoplasmic (Gpd1, P13707)

## Metabolites
Arachidonyl-CoA; Coenzyme A; DG(20:3(5Z,8Z,11Z)/20:4(5Z,8Z,11Z,14Z)/0:0); Dihydroxyacetone phosphate; Erucoyl-CoA; Glycerol 3-phosphate; Hydrogen Ion; LPA(20:3(5Z,8Z,11Z)/0:0); Meadoyl-CoA; NAD; NADH; PA(20:3(5Z,8Z,11Z)/20:4(5Z,8Z,11Z,14Z)); Phosphate; TG(20:3(5Z,8Z,11Z)/20:4(5Z,8Z,11Z,14Z)/22:1(13Z)); Water

## Summary
A triglyceride (TG, triacylglycerol, TAG, or triacylglyceride) is an ester derived from glycerol and three fatty acids. Triglycerides are the main constituents of body fat in humans and other animals, as well as vegetable fat. They are also present in the blood to enable the bidirectional transference of adipose fat and blood glucose from the liver, and are a major component of human skin oils (Wikipedia). De novo biosynthesis of triglycerides is also known as the phosphatidic acid pathway, and it is mainly associated with the liver and adipose tissue. All membrane-localized enzymes are coloured dark green in the image. First, dihydroxyacetone phosphate (or glycerone phosphate) from glycolysis is used by the cytosolic enzyme glycerol-3-phosphate dehydrogenase [NAD(+)] to synthesize sn-glycerol 3-phosphate. Second, the mitochondrial outer membrane enzyme glycerol-3-phosphate acyltransferase esterifies an acyl-group to the sn-1 position of sn-glycerol 3-phosphate to form 1-acyl-sn-glycerol 3-phosphate (lysophosphatidic acid or LPA). The next three steps are localized to the endoplasmic reticulum membrane. The enzyme 1-acyl-sn-glycerol-3-phosphate acyltransferase converts LPA into phosphatidic acid (1,2-diacyl-sn-glycerol 3-phosphate) by esterifying an acyl-group to the sn-2 position of the glycerol backbone. Next, magnesium-dependent phosphatidate phosphatase catalyzes the conversion of phosphatidic acid into diacylglycerol. Last, the enzyme diacylglycerol O-acyltransferase synthesizes triacylglycerol from diacylglycerol and a fatty acyl-CoA.